Lahtvee2016 - Automatically generated model for S. cerevisiae - temp36_3 (BioModels MODEL1511100027): Complex Alcohol Metabolism
Organism: Saccharomyces cerevisiae
7 reactions.

1. 3-Methyl-2-oxopentanoate decarboxylase (r1326_OLD)
   (S)-3-Methyl-2-oxopentanoate <-> 2-methylbutyraldehyde + CO2  (cytosol)

2. aldehyde dehydrogenase (2-methylbutanol, NADP) (r170_OLD)
   NADPH + 2-methylbutyraldehyde -> NADP(+) + 2-methyl-1-butanol  (cytosol)

3. Isobutyl acetate-hydrolyzing esterase (r94_OLD)
   isobutyl acetate + H2O <-> acetate + isobutyl alcohol  (cytosol)

4. Ethyl acetate-hydrolyzing esterase (r95_OLD)
   acetic ester + H2O <-> acetate + ethanol  (cytosol)

5. 3-Methyl-2-oxopentanoate decarboxylase (TIH3_OLD)
   (S)-3-Methyl-2-oxopentanoate -> 2-methylbutyraldehyde + CO2  (cytosol)

6. Isoamyl acetate-hydrolyzing esterase (r93_OLD)
   isoamyl acetate + H2O -> acetate + Isoamyl alcohol  (cytosol)

7. Alcohol Acetyltransferase (isoamyl alcohol) (r977_OLD)
   acetyl-CoA + Isoamyl alcohol -> CoA + isoamyl acetate  (cytosol)